ROS detoxification in Escherichia coli M863
Subsystem of AGORA2 Escherichia coli M863, a genome-scale metabolic model of Escherichia coli M863, version 2.01. It holds 3 reactions and 10 genes.

1. Superoxide Dismutase, EC 1.15.1.1
   2 H+ + 2 superoxide => Hydrogen peroxide + O2  (cytosol)
   Genes: ERJG_RS02945 or (WP_000007283.1 or ERJG_RS23395) or (ERJG_RS23445 or ERJG_RS28845) or WP_001355349.1
   KEGG R00275; MetaNetX MNXR104498

2. hydrogen peroxide reductase (thioredoxin), EC 1.11.1.7
   Hydrogen peroxide + Reduced thioredoxin => 2 H2O + Oxidized thioredoxin  (cytosol)
   Genes: ERJG_RS02065
   MetaNetX MNXR84323

3. Hydrogen-Peroxide:Hydrogen-Peroxide Oxidoreductase Ec:1.11.1.6
   2 Hydrogen peroxide => 2 H2O + O2  (cytosol)
   Genes: (ERJG_RS23035 or ERJG_RS03630 or ERJG_RS02755) or (ERJG_RS23035 or ERJG_RS03630 or ERJG_RS02755)
   MetaNetX MNXR1045

Genes: ERJG_RS02945, WP_000007283.1, ERJG_RS23395, ERJG_RS23445, ERJG_RS28845, WP_001355349.1, ERJG_RS02065, ERJG_RS23035, ERJG_RS03630, ERJG_RS02755